Biotin metabolism in Candidatus Gastranaerophilus phascolarctosicola (metagenomic species pangenome msp_0882c)
Subsystem of Gut microbiome atlas model msp_0882c, a genome-scale metabolic model of Candidatus Gastranaerophilus phascolarctosicola (metagenomic species pangenome msp_0882c). It holds 3 reactions.
The model file names no subsystems; reactions are grouped by the subsystem or pathway that their identifiers have in BiGG, VMH, KEGG or MetaCyc, so a group may be only a fragment of its pathway.

1. 7,8-Diaminononanoate:carbon-dioxide cyclo-ligase (rxn02277), EC 6.3.3.3
   ATP + CO2 + 7-8-Diaminononanoate => ADP + Phosphate + 3 H+ + Dethiobiotin  (cytosol)

2. 6-Carboxyhexanoyl-CoA:L-alanine C-carboxyhexanoyltransferase (rxn02297), EC 2.3.1.47
   L-Alanine + H+ + Pimeloyl-CoA => CoA + CO2 + 8-Amino-7-oxononanoate  (cytosol)

3. S-Adenosyl-L-methionine:8-amino-7-oxononanoate aminotransferase (rxn02312), EC 2.6.1.62
   7-8-Diaminononanoate + S-Adenosyl-4-methylthio-2-oxobutanoate => S-Adenosyl-L-methionine + 8-Amino-7-oxononanoate  (cytosol)